Glutathione metabolism in Homo sapiens
Subsystem of blankName (QuantitativeBiology/ai-hackathon-humangem), a genome-scale metabolic model of Homo sapiens. It holds 17 reactions and 32 genes.

reaction | equation | compartment | EC | gene rule | PMID
S-(hydroxymethyl)glutathione dehydrogenase | formylglutathione + H+ + NADH <-> hydroxymethylglutathione + NAD+ | cytosol | 1.1.1.284 | ADH5 | 18288723
S-Formylglutathione hydrolase | formylglutathione + H2O -> formate + GSH + H+ | cytosol | 3.1.2.12 | ESD | 18288723
glutathione:hydrogen-peroxide oxidoreductase | 2 GSH + H2O2 -> GSSG + 2 H2O | cytosol | 1.11.1.9, 1.11.1.15 | GPX7 or PRDX1 or PRDX6 or PRDX5 or GPX8 or PRDX3 or GPX4 or PRDX2 or GPX2 or GPX6 or GPX3 or GPX5 or GPX1 | 12427732, 2229017, 25178, 28781, 4209402, 6882790, 7437054
glutathione:NAD+ oxidoreductase | GSSG + H+ + NADH -> 2 GSH + NAD+ | cytosol | 1.8.1.7 | GSR | 10781871, 12821209, 237878, 31912, 4380255, 8981046, 9621574
glutathione gamma-glutamylaminopeptidase | GSH + H2O -> cys-gly + glutamate | cytosol | 2.3.2.2, 3.4.11.4 | GGT5 or GGT1 or GGTLC2 or GGT7 or GGT6 or GGTLC3 | 1968061, 3511062
L-cysteinylglycine dipeptidase | cys-gly + H2O -> cysteine + glycine | cytosol | 3.4.11.1, 3.4.11.2 | LAP3 or NPEPPS or ANPEP | 16189153, 9751082
L-glutamate:L-cysteine gamma-ligase (ADP-forming) | ATP + cysteine + glutamate -> ADP + gamma-glutamyl-cysteine + H+ + Pi | cytosol | 6.3.2.2 | GCLC and GCLM | 10218110, 10978506
gamma-L-glutamyl-L-cysteine:glycine ligase (ADP-forming) | ATP + gamma-glutamyl-cysteine + glycine -> ADP + GSH + H+ + Pi | cytosol | 6.3.2.3 | GSS | 10978506, 11080313, 2888673
MAR08769 | alanine [cytosol] + GSH [cytosol] -> (5-L-glutamyl)-L-amino acid [extracellular] + cys-gly [extracellular] | several | 2.3.2.2 | GGT5 or GGT1 or GGTLC2 or GGT7 or GGTLC1 or GGT6 | -
MAR08770 | (5-L-glutamyl)-L-amino acid [extracellular] -> 5-oxoproline [cytosol] + alanine [cytosol] | several | 2.3.2.4 | GGCT or GGACT | -
5-oxo-L-proline amidohydrolase (ATP-hydrolysing) | 5-oxoproline + ATP + 2 H2O -> ADP + glutamate + H+ + Pi | cytosol | 3.5.2.9 | OPLAH | 10078874, 9516961
L-cysteinylglycine dipeptidase | cys-gly + H2O -> cysteine + glycine | extracellular | 3.4.11.1, 3.4.11.2 | LAP3 or NPEPPS or ANPEP | 16189153, 9751082
gamma-L-glutamyl-L-cysteine gamma-glutamyl cyclotransferase (5-oxoproline-forming) | gamma-glutamyl-cysteine -> 5-oxoproline + cysteine | cytosol | 2.3.2.4 | GGCT or GGACT | 6137189
glutathione:hydrogen-peroxide oxidoreductase | 2 GSH + H2O2 -> GSSG + 2 H2O | extracellular | 1.11.1.9, 1.11.1.15 | GPX7 or PRDX1 or PRDX6 or PRDX5 or GPX8 or PRDX3 or GPX4 or PRDX2 or GPX2 or GPX6 or GPX3 or GPX5 or GPX1 | 12427732, 2229017, 25178, 28781, 4209402, 6882790, 7437054
glutathione gamma-glutamylaminopeptidase | GSH + H2O -> cys-gly + glutamate | extracellular | 2.3.2.2, 3.4.11.4 | GGT5 or GGT1 or GGTLC2 or GGT7 or GGT6 or GGTLC3 | 1968061, 3511062
glutathione:NAD+ oxidoreductase | GSSG + H+ + NADH -> 2 GSH + NAD+ | mitochondria | 1.8.1.7 | GSR | 10781871, 12821209, 237878, 31912, 4380255, 8981046, 9621574
glutathione:hydrogen-peroxide oxidoreductase | 2 GSH + H2O2 -> GSSG + 2 H2O | mitochondria | 1.11.1.9, 1.11.1.15 | GPX7 or PRDX1 or PRDX6 or PRDX5 or GPX8 or PRDX3 or GPX4 or PRDX2 or GPX2 or GPX6 or GPX3 or GPX5 or GPX1 | 12427732, 2229017, 25178, 28781, 4209402, 6882790, 7437054